Duarte2004 - Genome-scale metabolic network of Saccharomyces cerevisiae (iND750) (BioModels MODEL1507180019): genome-scale metabolic model of Saccharomyces cerevisiae
Duarte2004 - Genome-scale metabolic network of Saccharomyces cerevisiae (iND750)
This model is described in the article:
Reconstruction and validation of Saccharomyces cerevisiae iND750, a fully compartmentalized genome-scale metabolic model.
Duarte NC, Herrgård MJ, Palsson BØ.
Genome Res. 2004 Jul; 14(7): 1298-1309
A fully compartmentalized genome-scale metabolic model of Saccharomyces cerevisiae that accounts for 750 genes and their associated transcripts, proteins, and reactions has been reconstructed and validated. All of the 1149 reactions included in this in silico model are both elementally and charge balanced and have been assigned to one of eight cellular locations (extracellular space, cytosol, mitochondrion, peroxisome, nucleus, endoplasmic reticulum, Golgi apparatus, or vacuole). When in silico predictions of 4154 growth phenotypes were compared to two published large-scale gene deletion studies, an 83% agreement was found between iND750's predictions and the experimental studies. Analysis of the failure modes showed that false predictions were primarily caused by iND750's limited inclusion of cellular processes outside of metabolism. This study systematically identified inconsistencies in our knowledge of yeast metabolism that require specific further experimental investigation.

The model has 1266 reactions, 1061 metabolites and 750 genes. Metabolites by compartment: cytosol 577, mitochondria 216, extraorganism 116, peroxisome 78, nucleus 34, GolgiApparatus 16, endoplasmicReticulum 14, vacuole 10.

Subsystems (reactions, genes):
- Reactions with no subsystem: 842, 592
- Transport reactions: 308, 160
- Exchange and demand reactions: 116, 0

Biomass reaction biomass_SC4_bal: 1.1348 1,3-beta-D-Glucan + 0.4588 L-Alanine + 0.046 AMP + 0.1607 L-Arginine + 0.1017 L-Asparagine + 0.2975 L-Aspartate + 59.276 ATP + 0.0447 CMP + 0.0066 L-Cysteine + 0.0036 dAMP + 0.0024 dCMP + 0.0024 dGMP + 0.0036 dTMP + 0.0007 Ergosterol + 0.1054 L-Glutamine + 0.3018 L-Glutamate + 0.2904 Glycine + 0.5185 Glycogen + 0.046 GMP + 59.276 H2O + 0.0663 L-Histidine + 0.1927 L-Isoleucine + 0.2964 L-Leucine + 0.2862 L-Lysine + 0.8079 Mannan + 0.0507 L-Methionine + 6e-06 Phosphatidate, yeast-specific + 6e-05 Phosphatidylcholine, yeast-specific + 4.5e-05 phosphatidylethanolamine, yeast-specific + 0.1339 L-Phenylalanine + 0.1647 L-Proline + 1.7e-05 phosphatidylserine, yeast-specific + 5.3e-05 phosphatidyl-1D-myo-inositol, yeast-specific + 0.1854 L-Serine + 0.02 Sulfate + 0.1914 L-Threonine + 0.0234 Trehalose + 6.6e-05 triglyceride, yeast-specific + 0.0284 L-Tryptophan + 0.102 L-Tyrosine + 0.0599 UMP + 0.2646 L-Valine + 0.0015 zymosterol => 59.276 ADP + 58.7162 H+ + 59.305 Phosphate